A KEGG organism pathway
Organism: Pauljensenia hongkongensis (Prokaryotes > Bacteria > Actinomycetota > Pauljensenia)
Projected from a reference pathway through KEGG orthologs, so not all of it need apply to this organism.
Only part of this genome's gene assignments is listed here.

Reactions
* Riboflavin => FMN. ATP + Riboflavin <=> ADP + FMN (R00549, EC 2.7.1.26). Catalysed by riboflavin kinase / FMN adenylyltransferase: BH719_02215.
* FMN => FAD. ATP + FMN <=> Diphosphate + FAD (R00161, EC 2.7.7.2). Catalysed by riboflavin kinase / FMN adenylyltransferase: BH719_02215.
* Thiamin monophosphate => Thiamin diphosphate. ATP + Thiamin monophosphate <=> ADP + Thiamin diphosphate (R00617, EC 2.7.4.16). Catalysed by thiamine-monophosphate kinase: BH719_01845.
* Nicotinate D-ribonucleotide => Deamino-NAD+. ATP + Nicotinate D-ribonucleotide <=> Diphosphate + Deamino-NAD+ (R03005, EC 2.7.7.18). Catalysed by nicotinate-nucleotide adenylyltransferase: BH719_01685.
* D-Glucose 1-phosphate => UDP-glucose. UTP + D-Glucose 1-phosphate <=> Diphosphate + UDP-glucose (R00289, EC 2.7.7.9). Catalysed by UTP--glucose-1-phosphate uridylyltransferase: BH719_04685.
* D-4'-Phosphopantothenate => (R)-4'-Phosphopantothenoyl-L-cysteine. CTP + D-4'-Phosphopantothenate + L-Cysteine <=> CMP + Diphosphate + (R)-4'-Phosphopantothenoyl-L-cysteine (R04231, EC 6.3.2.5). Catalysed by phosphopantothenoylcysteine decarboxylase / phosphopantothenate---cysteine ligase: BH719_00535.
* (R)-4'-Phosphopantothenoyl-L-cysteine => Pantetheine 4'-phosphate. (R)-4'-Phosphopantothenoyl-L-cysteine <=> Pantetheine 4'-phosphate + CO2 (R03269, EC 4.1.1.36). Catalysed by phosphopantothenoylcysteine decarboxylase / phosphopantothenate---cysteine ligase: BH719_00535.
* L-Glutamine => Carbamoyl phosphate. 2 ATP + L-Glutamine + HCO3- + H2O <=> 2 ADP + Orthophosphate + L-Glutamate + Carbamoyl phosphate (R00575, EC 6.3.5.5). Catalysed by carbamoyl-phosphate synthase large subunit: BH719_00510; carbamoyl-phosphate synthase small subunit: BH719_00505.
* Carbamoyl phosphate => N-Carbamoyl-L-aspartate. Carbamoyl phosphate + L-Aspartate <=> Orthophosphate + N-Carbamoyl-L-aspartate (R01397, EC 2.1.3.2). Catalysed by aspartate carbamoyltransferase catalytic subunit: BH719_00495.
* N-Carbamoyl-L-aspartate => (S)-Dihydroorotate. (S)-Dihydroorotate + H2O <=> N-Carbamoyl-L-aspartate (R01993, EC 3.5.2.3). Catalysed by dihydroorotase: BH719_00500.
* Orotate + 5-Phospho-alpha-D-ribose 1-diphosphate => Orotidine 5'-phosphate. Orotidine 5'-phosphate + Diphosphate <=> Orotate + 5-Phospho-alpha-D-ribose 1-diphosphate (R01870, EC 2.4.2.10). Catalysed by orotate phosphoribosyltransferase: BH719_05125.
* Orotidine 5'-phosphate => UMP. Orotidine 5'-phosphate <=> UMP + CO2 (R00965, EC 4.1.1.23). Catalysed by orotidine-5'-phosphate decarboxylase: BH719_00515.
* ADP => ATP. ATP + NDP <=> ADP + Nucleoside triphosphate (R00331, EC 2.7.4.6). Catalysed by nucleoside-diphosphate kinase: BH719_01550.
* UDP <=> UTP. ATP + UDP <=> ADP + UTP (R00156, EC 2.7.4.6). Catalysed by nucleoside-diphosphate kinase: BH719_01550.
* CTP <=> CDP. ATP + CDP <=> ADP + CTP (R00570, EC 2.7.4.6). Catalysed by nucleoside-diphosphate kinase: BH719_01550.
* D-Ribose 5-phosphate + D-Glyceraldehyde 3-phosphate + L-Glutamine => Pyridoxal phosphate. D-Ribose 5-phosphate + D-Glyceraldehyde 3-phosphate + L-Glutamine <=> Pyridoxal phosphate + L-Glutamate + 3 H2O + Orthophosphate (R10089, EC 4.3.3.6). Catalysed by pyridoxal 5'-phosphate synthase pdxT subunit: BH719_01125.
* Enzyme N6-(dihydrolipoyl)lysine <=> Enzyme N6-(lipoyl)lysine. Enzyme N6-(dihydrolipoyl)lysine + NAD+ <=> Enzyme N6-(lipoyl)lysine + NADH + H+ (R07618, EC 1.8.1.4). Catalysed by dihydrolipoyl dehydrogenase: BH719_00755.

This pathway is Biosynthesis of cofactors - Pauljensenia hongkongensis.
KEGG pathway phon01240
Class: Pathway map

Modules complete in this genome
* Adenine ribonucleotide biosynthesis, IMP => ADP,ATP (M00049)
